Acyl-CoA hydrolysis in Homo sapiens
Subsystem of blankName (saracardoso/Metabolic_Models), a genome-scale metabolic model of Homo sapiens. It holds 62 reactions and 8 genes.

reaction | equation | compartment | EC | gene rule | PMID
MAR00154 | H2O + propanoyl-CoA => CoA + H+ + propanoate | cytosol | 3.1.2.2 | ACOT7 or ACOT2 or ACOT9 or BAAT or ACOT4 or ACOT1 or ACOT6 | 11013297, 11013297 Closed in the default model.
MAR00189 | H2O + lauroyl-CoA => CoA + H+ + lauric acid | cytosol | 3.1.2.2 | ACOT7 or ACOT2 or BAAT or ACOT4 or ACOT1 or ACOT6 | - Closed in the default model.
MAR00193 | H2O + tridecanoyl-CoA => CoA + H+ + tridecylic acid | cytosol | 3.1.2.2 | ACOT7 or ACOT2 or BAAT or ACOT4 or ACOT1 or ACOT6 | - Closed in the default model.
MAR00197 | H2O + myristoyl-CoA => CoA + H+ + myristic acid | cytosol | 3.1.2.2 | ACOT7 or ACOT2 or BAAT or ACOT4 or ACOT1 or ACOT6 | - Closed in the default model.
MAR00201 | (9E)-tetradecenoyl-CoA + H2O => (9E)-tetradecenoic acid + CoA + H+ | cytosol | 3.1.2.2 | ACOT7 or ACOT2 or BAAT or ACOT4 or ACOT1 or ACOT6 | - Closed in the default model.
MAR00206 | (7Z)-tetradecenoyl-CoA + H2O => (7Z)-tetradecenoic acid + CoA + H+ | cytosol | 3.1.2.2 | ACOT7 or ACOT2 or BAAT or ACOT4 or ACOT1 or ACOT6 | - Closed in the default model.
MAR00210 | 5-tetradecenoyl-CoA + H2O => CoA + H+ + physeteric acid | cytosol | 3.1.2.2 | ACOT7 or ACOT2 or BAAT or ACOT4 or ACOT1 or ACOT6 | - Closed in the default model.
MAR00214 | H2O + pentadecanoyl-CoA => CoA + H+ + pentadecylic acid | cytosol | 3.1.2.2 | ACOT7 or ACOT2 or BAAT or ACOT4 or ACOT1 or ACOT6 | - Closed in the default model.
MAR00223 | H2O + palmitoyl-CoA => CoA + H+ + palmitate | cytosol | 3.1.2.2 | ACOT7 or ACOT2 or BAAT or ACOT4 or ACOT1 or ACOT6 | - Closed in the default model.
MAR00230 | H2O + palmitoleoyl-CoA => CoA + H+ + palmitolate | cytosol | 3.1.2.2 | ACOT7 or ACOT2 or BAAT or ACOT4 or ACOT1 or ACOT6 | - Closed in the default model.
MAR00234 | 7-hexadecenoyl-CoA + H2O => 7-palmitoleic acid + CoA + H+ | cytosol | 3.1.2.2 | ACOT7 or ACOT2 or BAAT or ACOT4 or ACOT1 or ACOT6 | - Closed in the default model.
MAR00238 | H2O + heptadecanoyl-CoA => CoA + H+ + margaric acid | cytosol | 3.1.2.2 | ACOT7 or ACOT2 or BAAT or ACOT4 or ACOT1 or ACOT6 | - Closed in the default model.
MAR00242 | (10Z)-heptadecenoyl-CoA + H2O => (10Z)-heptadecenoic acid + CoA + H+ | cytosol | 3.1.2.2 | ACOT7 or ACOT2 or BAAT or ACOT4 or ACOT1 or ACOT6 | - Closed in the default model.
MAR00246 | 9-heptadecenoyl-CoA + H2O => 9-heptadecylenic acid + CoA + H+ | cytosol | 3.1.2.2 | ACOT7 or ACOT2 or BAAT or ACOT4 or ACOT1 or ACOT6 | - Closed in the default model.
MAR00250 | H2O + stearoyl-CoA => CoA + H+ + stearate | cytosol | 3.1.2.2 | ACOT7 or ACOT2 or BAAT or ACOT4 or ACOT1 or ACOT6 | 10092594, 9153233, 16103133, 16940157, 16103133, 16940157, 10578051, 16103133, 16940157, 16103133, 16940157, 16103133, 16940157, 16940157 Closed in the default model.
MAR00256 | (13Z)-octadecenoyl-CoA + H2O => (13Z)-octadecenoic acid + CoA + H+ | cytosol | 3.1.2.2 | ACOT7 or ACOT2 or BAAT or ACOT4 or ACOT1 or ACOT6 | - Closed in the default model.
MAR00260 | cis-vaccenoyl-CoA + H2O => cis-vaccenic acid + CoA + H+ | cytosol | 3.1.2.2 | ACOT7 or ACOT2 or BAAT or ACOT4 or ACOT1 or ACOT6 | - Closed in the default model.
MAR00264 | H2O + oleoyl-CoA => CoA + H+ + oleate | cytosol | 3.1.2.2 | ACOT7 or ACOT2 or BAAT or ACOT4 or ACOT1 or ACOT6 | - Closed in the default model.
MAR00268 | (9E)-octadecenoyl-CoA + H2O => CoA + elaidate + H+ | cytosol | 3.1.2.2 | ACOT7 or ACOT2 or BAAT or ACOT4 or ACOT1 or ACOT6 | - Closed in the default model.
MAR00272 | (7Z)-octadecenoyl-CoA + H2O => (7Z)-octadecenoic acid + CoA + H+ | cytosol | 3.1.2.2 | ACOT7 or ACOT2 or BAAT or ACOT4 or ACOT1 or ACOT6 | - Closed in the default model.
MAR00276 | (6Z,9Z)-octadecadienoyl-CoA + H2O => (6Z,9Z)-octadecadienoic acid + CoA + H+ | cytosol | 3.1.2.2 | ACOT7 or ACOT2 or BAAT or ACOT4 or ACOT1 or ACOT6 | - Closed in the default model.
MAR00280 | H2O + nonadecanoyl-CoA => CoA + H+ + nonadecylic acid | cytosol | 3.1.2.2 | ACOT7 or ACOT2 or BAAT or ACOT4 or ACOT1 or ACOT6 | - Closed in the default model.
MAR00284 | eicosanoyl-CoA + H2O => CoA + eicosanoate + H+ | cytosol | 3.1.2.2 | ACOT7 or ACOT2 or BAAT or ACOT4 or ACOT1 or ACOT6 | 10092594, 9153233, 16103133, 16940157, 16103133, 16940157, 10578051, 16103133, 16940157, 16103133, 16940157, 16103133, 16940157, 16940157 Closed in the default model.
MAR00290 | (13Z)-eicosenoyl-CoA + H2O => (13Z)-eicosenoic acid + CoA + H+ | cytosol | 3.1.2.2 | ACOT7 or ACOT2 or BAAT or ACOT4 or ACOT1 or ACOT6 | - Closed in the default model.
MAR00294 | (11Z)-eicosenoyl-CoA + H2O => cis-gondoic acid + CoA + H+ | cytosol | 3.1.2.2 | ACOT7 or ACOT2 or BAAT or ACOT4 or ACOT1 or ACOT6 | - Closed in the default model.
MAR00298 | 9-eicosenoyl-CoA + H2O => 9-eicosenoic acid + CoA + H+ | cytosol | 3.1.2.2 | ACOT7 or ACOT2 or BAAT or ACOT4 or ACOT1 or ACOT6 | - Closed in the default model.
MAR00302 | (8Z,11Z)-eicosadienoyl-CoA + H2O => 8,11-eicosadienoic acid + CoA + H+ | cytosol | 3.1.2.2 | ACOT7 or ACOT2 or BAAT or ACOT4 or ACOT1 or ACOT6 | - Closed in the default model.
MAR00306 | (5Z,8Z,11Z)-eicosatrienoyl-CoA + H2O => CoA + H+ + mead acid | cytosol | 3.1.2.2 | ACOT7 or ACOT2 or BAAT or ACOT4 or ACOT1 or ACOT6 | - Closed in the default model.
MAR00310 | H2O + heneicosanoyl-CoA => CoA + H+ + henicosanoic acid | cytosol | 3.1.2.2 | ACOT7 or ACOT2 or BAAT or ACOT4 or ACOT1 or ACOT6 | - Closed in the default model.
MAR00314 | docosanoyl-CoA + H2O => behenic acid + CoA + H+ | cytosol | 3.1.2.2 | ACOT7 or ACOT2 or BAAT or ACOT4 or ACOT1 or ACOT6 | 10092594, 9153233, 16103133, 16940157, 16103133, 16940157, 10578051, 16103133, 16940157, 16103133, 16940157, 16103133, 16940157, 16940157 Closed in the default model.
MAR00320 | (13Z)-docosenoyl-CoA + H2O => cis-erucic acid + CoA + H+ | cytosol | 3.1.2.2 | ACOT7 or ACOT2 or BAAT or ACOT4 or ACOT1 or ACOT6 | - Closed in the default model.
MAR00324 | (11Z)-docosenoyl-CoA + H2O => cis-cetoleic acid + CoA + H+ | cytosol | 3.1.2.2 | ACOT7 or ACOT2 or BAAT or ACOT4 or ACOT1 or ACOT6 | - Closed in the default model.
MAR00328 | H2O + tricosanoyl-CoA => CoA + H+ + tricosanoic acid | cytosol | 3.1.2.2 | ACOT7 or ACOT2 or BAAT or ACOT4 or ACOT1 or ACOT6 | - Closed in the default model.
MAR00332 | H2O + tetracosanoyl-CoA => CoA + H+ + lignocerate | cytosol | 3.1.2.2 | ACOT7 or ACOT2 or BAAT or ACOT4 or ACOT1 or ACOT6 | 10092594, 9153233, 16103133, 16940157, 16103133, 16940157, 10578051, 16103133, 16940157, 16103133, 16940157, 16103133, 16940157, 16940157 Closed in the default model.
MAR00338 | (15Z)-tetracosenoyl-CoA + H2O => CoA + H+ + nervonic acid | cytosol | 3.1.2.2 | ACOT7 or ACOT2 or BAAT or ACOT4 or ACOT1 or ACOT6 | - Closed in the default model.
MAR00342 | H2O + hexacosanoyl-CoA => cerotic acid + CoA + H+ | cytosol | 3.1.2.2 | ACOT7 or ACOT2 or BAAT or ACOT4 or ACOT1 or ACOT6 | - Closed in the default model.
MAR00346 | H2O + hexacosenoyl-CoA => CoA + H+ + ximenic acid | cytosol | 3.1.2.2 | ACOT7 or ACOT2 or BAAT or ACOT4 or ACOT1 or ACOT6 | - Closed in the default model.
MAR00350 | H2O + linolenoyl-CoA => CoA + H+ + linolenate | cytosol | 3.1.2.2 | ACOT7 or ACOT2 or BAAT or ACOT4 or ACOT1 or ACOT6 | - Closed in the default model.
MAR00354 | (6Z,9Z,12Z,15Z)-octadecatetraenoyl-CoA + H2O => CoA + H+ + stearidonic acid | cytosol | 3.1.2.2 | ACOT7 or ACOT2 or BAAT or ACOT4 or ACOT1 or ACOT6 | - Closed in the default model.
MAR00358 | (8Z,11Z,14Z,17Z)-eicosatetraenoyl-CoA + H2O => CoA + H+ + omega-3-arachidonic acid | cytosol | 3.1.2.2 | ACOT7 or ACOT2 or BAAT or ACOT4 or ACOT1 or ACOT6 | - Closed in the default model.
MAR00362 | (5Z,8Z,11Z,14Z,17Z)-eicosapentaenoyl-CoA + H2O => CoA + EPA + H+ | cytosol | 3.1.2.2 | ACOT7 or ACOT2 or BAAT or ACOT4 or ACOT1 or ACOT6 | - Closed in the default model.
MAR00366 | (7Z,10Z,13Z,16Z,19Z)-docosapentaenoyl-CoA + H2O => CoA + DPA + H+ | cytosol | 3.1.2.2 | ACOT7 or ACOT2 or BAAT or ACOT4 or ACOT1 or ACOT6 | - Closed in the default model.
MAR00370 | (9Z,12Z,15Z,18Z,21Z)-tetracosapentaenoyl-CoA + H2O => (9Z,12Z,15Z,18Z,21Z)-TPA + CoA + H+ | cytosol | 3.1.2.2 | ACOT7 or ACOT2 or BAAT or ACOT4 or ACOT1 or ACOT6 | - Closed in the default model.
MAR00374 | (6Z,9Z,12Z,15Z,18Z,21Z)-tetracosahexaenoyl-CoA + H2O => (6Z,9Z,12Z,15Z,18Z,21Z)-THA + CoA + H+ | cytosol | 3.1.2.2 | ACOT7 or ACOT2 or BAAT or ACOT4 or ACOT1 or ACOT6 | - Closed in the default model.
MAR00378 | (4Z,7Z,10Z,13Z,16Z,19Z)-docosahexaenoyl-CoA + H2O => CoA + DHA + H+ | cytosol | 3.1.2.2 | ACOT7 or ACOT2 or BAAT or ACOT4 or ACOT1 or ACOT6 | - Closed in the default model.
MAR00382 | (11Z,14Z,17Z)-eicosatrienoyl-CoA + H2O => (11Z,14Z,17Z)-eicosatrienoic acid + CoA + H+ | cytosol | 3.1.2.2 | ACOT7 or ACOT2 or BAAT or ACOT4 or ACOT1 or ACOT6 | - Closed in the default model.
MAR00386 | 13,16,19-docosatrienoyl-CoA + H2O => 13,16,19-docosatrienoic acid + CoA + H+ | cytosol | 3.1.2.2 | ACOT7 or ACOT2 or BAAT or ACOT4 or ACOT1 or ACOT6 | - Closed in the default model.
MAR00390 | 10,13,16,19-docosatetraenoyl-CoA + H2O => 10,13,16,19-docosatetraenoic acid + CoA + H+ | cytosol | 3.1.2.2 | ACOT7 or ACOT2 or BAAT or ACOT4 or ACOT1 or ACOT6 | - Closed in the default model.
MAR00394 | 12,15,18,21-tetracosatetraenoyl-CoA + H2O => 12,15,18,21-tetracosatetraenoic acid + CoA + H+ | cytosol | 3.1.2.2 | ACOT7 or ACOT2 or BAAT or ACOT4 or ACOT1 or ACOT6 | - Closed in the default model.
MAR00398 | H2O + linoleoyl-CoA => CoA + H+ + linoleate | cytosol | 3.1.2.2 | ACOT7 or ACOT2 or BAAT or ACOT4 or ACOT1 or ACOT6 | - Closed in the default model.
MAR00402 | gamma-linolenoyl-CoA + H2O => CoA + gamma-linolenate + H+ | cytosol | 3.1.2.2 | ACOT7 or ACOT2 or BAAT or ACOT4 or ACOT1 or ACOT6 | - Closed in the default model.
MAR00406 | dihomo-gamma-linolenoyl-CoA + H2O => CoA + dihomo-gamma-linolenate + H+ | cytosol | 3.1.2.2 | ACOT7 or ACOT2 or BAAT or ACOT4 or ACOT1 or ACOT6 | - Closed in the default model.
MAR00410 | arachidonyl-CoA + H2O => arachidonate + CoA + H+ | cytosol | 3.1.2.2 | ACOT7 or ACOT2 or BAAT or ACOT4 or ACOT1 or ACOT6 | - Closed in the default model.
MAR00414 | (7Z,10Z,13Z,16Z)-docosatetraenoyl-CoA + H2O => adrenic acid + CoA + H+ | cytosol | 3.1.2.2 | ACOT7 or ACOT2 or BAAT or ACOT4 or ACOT1 or ACOT6 | - Closed in the default model.
MAR00418 | (9Z,12Z,15Z,18Z)-tetracosatetraenoyl-CoA + H2O => (9Z,12Z,15Z,18Z)-TTA + CoA + H+ | cytosol | 3.1.2.2 | ACOT7 or ACOT2 or BAAT or ACOT4 or ACOT1 or ACOT6 | - Closed in the default model.
MAR00422 | (6Z,9Z,12Z,15Z,18Z)-tetracosapentaenoyl-CoA + H2O => (6Z,9Z,12Z,15Z,18Z)-TPA + CoA + H+ | cytosol | 3.1.2.2 | ACOT7 or ACOT2 or BAAT or ACOT4 or ACOT1 or ACOT6 | - Closed in the default model.
MAR00426 | (4Z,7Z,10Z,13Z,16Z)-docosapentaenoyl-CoA + H2O => (4Z,7Z,10Z,13Z,16Z)-DPA + CoA + H+ | cytosol | 3.1.2.2 | ACOT7 or ACOT2 or BAAT or ACOT4 or ACOT1 or ACOT6 | - Closed in the default model.
MAR00430 | (11Z,14Z)-eicosadienoyl-CoA + H2O => (11Z,14Z)-eicosadienoic acid + CoA + H+ | cytosol | 3.1.2.2 | ACOT7 or ACOT2 or BAAT or ACOT4 or ACOT1 or ACOT6 | - Closed in the default model.
MAR00434 | (13Z,16Z)-docosadienoyl-CoA + H2O => (13Z,16Z)-docosadienoic acid + CoA + H+ | cytosol | 3.1.2.2 | ACOT7 or ACOT2 or BAAT or ACOT4 or ACOT1 or ACOT6 | - Closed in the default model.
MAR00438 | 10,13,16-docosatrienoyl-CoA + H2O => 10,13,16-docosatriynoic acid + CoA + H+ | cytosol | 3.1.2.2 | ACOT7 or ACOT2 or BAAT or ACOT4 or ACOT1 or ACOT6 | - Closed in the default model.
MAR03475 | acetyl-CoA + H2O => acetate + CoA + H+ | peroxisome | 3.1.2.27 | ACOT8 | 10092594, 16756494 Closed in the default model.
MAR03477 | formyl-CoA + H2O => CoA + formate + H+ | cytosol | - | - | 9166898